Path2Models BMID000000140249: Alanine, aspartate and glutamate metabolism
Organism: Granulicella mallensis (strain ATCC BAA-1857 / DSM 23137 / MP5ACTX8)
27 reactions and 22 genes.
The model assigns no subsystems; reactions are grouped by the KEGG pathway of their KEGG reaction, so a group may be only a fragment of its pathway. Arrows are two-way because the pipeline did not curate directions.

- H2O + L-glutamine zwitterion + 5-phosphoribosyl diphosphate ⇌ diphosphate(3-) + 5-phosphonato-D-ribosylaminium(1-) + L-glutamate in the intracellular. 5-phosphoribosylamine:diphosphate phospho-alpha-D-ribosyltransferase (glutamate-amidating) (EC 2.4.2.14), encoded by AciX8_3642. KEGG R01072.
- H2O + 2 ATP + L-glutamine zwitterion + bicarbonate ⇌ 2 H(+) + carbamoyl phosphate(2-) + 2 ADP + L-glutamate + phosphate in the intracellular. hydrogen-carbonate:L-glutamine amido-ligase (ADP-forming, carbamate-phosphorylating) (EC 6.3.5.5), encoded by AciX8_1327 or AciX8_1330. KEGG R00575.
- H(+) + N-carbamoyl-L-aspartate(2-) + phosphate ⇌ carbamoyl phosphate(2-) + L-aspartate(1-) in the intracellular. carbamoyl-phosphate:L-aspartate carbamoyltransferase (EC 2.1.3.2), encoded by AciX8_0556. KEGG R01397.
- H(+) + IMP(2-) + L-aspartate(1-) + GTP ⇌ 2 H(+) + GDP(2-) + N(6)-(1,2-dicarboxylatoethyl)-AMP(4-) + phosphate in the intracellular. IMP:L-aspartate ligase (GDP-forming) (EC 6.3.4.4), encoded by AciX8_4346. KEGG R01135.
- AMP + fumarate(2-) ⇌ N(6)-(1,2-dicarboxylatoethyl)-AMP(4-) in the intracellular. N6-(1,2-dicarboxyethyl)AMP AMP-lyase (fumarate-forming) (EC 4.3.2.2), encoded by AciX8_1259. KEGG R01083.
- H2O + ATP + L-glutamine zwitterion + L-aspartate(1-) ⇌ H(+) + diphosphate(3-) + AMP + L-asparagine zwitterion + L-glutamate in the intracellular. L-aspartate:L-glutamine amido-ligase (AMP-forming) (EC 6.3.5.4), encoded by AciX8_1497 or AciX8_2097 or AciX8_2687. KEGG R00578.
- H(+) + diphosphate(3-) + AMP + L-asparagine zwitterion ⇌ NH4(+) + ATP + L-aspartate(1-) in the intracellular. L-aspartate:ammonia ligase (AMP-forming) (EC 6.3.1.1, 6.3.5.4), encoded by AciX8_1497. KEGG R00483.
- H2O + dioxygen + L-aspartate(1-) ⇌ NH4(+) + hydrogen peroxide + oxaloacetate in the intracellular. L-Aspartic acid:oxygen oxidoreductase (deaminating) (EC 1.4.3.15, 1.4.3.16, 1.4.3.2), encoded by AciX8_1438. KEGG R00357.
- H2O + L-alanine zwitterion + NAD(+) ⇌ H(+) + NADH(2-) + NH4(+) + pyruvate in the intracellular. L-Alanine:NAD+ oxidoreductase (deaminating) (EC 1.4.1.1), encoded by AciX8_3666. KEGG R00396.
- H(+) + NADH(2-) + 2-oxoglutarate + L-glutamine zwitterion ⇌ NAD(+) + 2 L-glutamate in the intracellular. L-glutamate:NAD+ oxidoreductase (transaminating) (EC 1.4.1.14), encoded by AciX8_2097 or AciX8_2687 or AciX8_0803 or AciX8_2103 or AciX8_1497. KEGG R00093.
- oxaloacetate + L-glutamate ⇌ 2-oxoglutarate + L-aspartate(1-) in the intracellular. L-Aspartate:2-oxoglutarate aminotransferase (EC 2.6.1.1), encoded by AciX8_2103. KEGG R00355.
- H(+) + 2-oxoglutarate + L-glutamine zwitterion + NADPH ⇌ NADP(+) + 2 L-glutamate in the intracellular. L-Glutamate:NADP+ oxidoreductase (transaminating) (EC 1.4.1.13), encoded by AciX8_2097 or AciX8_2687 or AciX8_0803 or AciX8_2103 or AciX8_1497. KEGG R00114.
- H2O + NAD(+) + L-glutamate ⇌ H(+) + NADH(2-) + NH4(+) + 2-oxoglutarate in the intracellular. L-glutamate:NAD+ oxidoreductase (deaminating) (EC 1.4.1.2, 1.4.1.3, 1.4.1.4), encoded by AciX8_0803 or AciX8_2097 or AciX8_2103 or AciX8_2687. KEGG R00243.
- H2O + NADP(+) + L-glutamate ⇌ H(+) + NH4(+) + 2-oxoglutarate + NADPH in the intracellular. L-Glutamate:NADP+ oxidoreductase (deaminating) (EC 1.4.1.13, 1.4.1.2, 1.4.1.3, 1.4.1.4), encoded by AciX8_0803 or AciX8_2097 or AciX8_2103 or AciX8_2687. KEGG R00248.
- 4-oxobutanoate + L-glutamate ⇌ 4-aminobutanoate + 2-oxoglutarate in the intracellular. 4-aminobutanoate:2-oxoglutarate aminotransferase (EC 2.6.1.19), encoded by AciX8_1960. KEGG R01648.
- 4-oxobutanoate + L-alanine zwitterion ⇌ 4-aminobutanoate + pyruvate in the intracellular. 4-aminobutyrate transaminase (pyruvate dependent) (EC 2.6.1.-, 2.6.1.96), encoded by AciX8_1960. KEGG R10178.
- pyruvate + L-glutamate ⇌ 2-oxoglutarate + L-alanine zwitterion in the intracellular. L-Alanine:2-oxoglutarate aminotransferase (EC 2.6.1.2), encoded by AciX8_3666 or AciX8_2103. KEGG R00258.
- pyruvate + glycine ⇌ L-alanine zwitterion + glyoxylate in the intracellular. L-Alanine:glyoxylate aminotransferase (EC 2.6.1.44), encoded by AciX8_3666. KEGG R00369.
- pyruvate + L-aspartate(1-) ⇌ L-alanine zwitterion + oxaloacetate in the intracellular. L-alanine:oxaloacetate aminotransferase (EC 2.6.1.12), encoded by AciX8_3666. KEGG R00400.
- H(+) + L-glutamine zwitterion + ADP + phosphate ⇌ NH4(+) + ATP + L-glutamate in the intracellular. L-Glutamate:ammonia ligase (ADP-forming) (EC 6.3.1.2), encoded by AciX8_1285. KEGG R00253.
- 2 H2O + (S)-1-pyrroline-5-carboxylate + NAD(+) ⇌ H(+) + NADH(2-) + L-glutamate in the intracellular. (S)-1-pyrroline-5-carboxylate:NAD+ oxidoreductase (EC 1.5.1.-, 1.5.1.12), encoded by AciX8_1535. KEGG R00707.
- 2 H2O + (S)-1-pyrroline-5-carboxylate + NADP(+) ⇌ H(+) + NADPH + L-glutamate in the intracellular. (S)-1-pyrroline-5-carboxylate:NADP+ oxidoreductase (EC 1.5.1.12), encoded by AciX8_1535. KEGG R00708.
- L-glutamine zwitterion + beta-D-fructofuranose 6-phosphate(2-) ⇌ 2-ammonio-2-deoxy-D-glucopyranose 6-phosphate(1-) + L-glutamate in the intracellular. L-glutamine:D-fructose-6-phosphate isomerase (deaminating) (EC 2.6.1.16), encoded by AciX8_1571 or AciX8_2251 or AciX8_4795 or AciX8_0956. KEGG R00768.
- H2O + L-glutamine zwitterion ⇌ NH4(+) + L-glutamate in the intracellular. L-Glutamine amidohydrolase (EC 1.4.1.13, 1.4.7.1, 3.5.1.2, 3.5.1.38, 4.3.3.6, 6.3.5.4, 6.3.5.5), encoded by AciX8_1285. KEGG R00256.
- NH4(+) + L-aspartate(1-) ⇌ L-asparagine zwitterion + H2O in the intracellular. L-Asparagine amidohydrolase (EC 3.5.1.1, 3.5.1.38, 3.5.5.4), encoded by AciX8_1497. KEGG R00485.
- H(+) + diphosphate(3-) + AMP + (N(omega)-L-arginino)succinate(1-) ⇌ L-citrulline zwitterion + ATP + L-aspartate(1-) in the intracellular. L-Citrulline:L-aspartate ligase (AMP-forming) (EC 6.3.4.5), encoded by AciX8_2090. KEGG R01954.
- L-argininium(1+) + fumarate(2-) ⇌ (N(omega)-L-arginino)succinate(1-) in the intracellular. 2-(Nomega-L-arginino)succinate arginine-lyase (fumarate-forming) (EC 4.3.2.1), encoded by AciX8_2089. KEGG R01086.

Genes: AciX8_3642, AciX8_1259, AciX8_4346, AciX8_1327, AciX8_1330, AciX8_0556, AciX8_1497, AciX8_2097, AciX8_2687, AciX8_1438, AciX8_2103, AciX8_2090, AciX8_2089, AciX8_3666, AciX8_0803, AciX8_1960, AciX8_1285, AciX8_1535, AciX8_1571, AciX8_2251, AciX8_4795, AciX8_0956